One subsystem of Escherichia_31 (cgj-tang/MAMBO_MCMC_run), a genome-scale metabolic model of Escherichia coli 042: 19 reactions and 18 genes.
The model file names no subsystems; reactions are grouped by the subsystem or pathway that their identifiers have in BiGG, VMH, KEGG or MetaCyc, so a group may be only a fragment of its pathway.

- Acetyl-CoA + L-Serine → CoA + O-Acetyl-L-serine in the cytosol_0. acetyl CoA L serine O acetyltransferase (EC 2.3.1.30), encoded by fig|216592.3.peg.4068.
- H2S + O-Acetyl-L-serine → Acetate + L-Cysteine in the cytosol_0. O3 acetyl L serine hydrogen sulfide 2 amino 2 carboxyethyltransferase (EC 2.5.1.47, 2.5.1.65), encoded by (fig|216592.3.peg.2744) or (fig|216592.3.peg.2752).
- L-Cysteine + O-Acetyl-L-homoserine ⇌ Acetate + H+ + Cystathionine in the cytosol_0. O-Acetyl-L-homoserine succinate-lyase (adding cysteine) (EC 2.5.1.48), encoded by fig|216592.3.peg.4476.
- H2O + L-Cysteine → NH3 + Pyruvate + H+ + H2S in the cytosol_0. L Cysteine hydrogen sulfide lyase deaminating pyruvate forming (EC 4.1.99.1, 4.4.1.1, 4.4.1.28), encoded by fig|216592.3.peg.3427.
- Sulfite + Mercaptopyruvate ⇌ Pyruvate + H2S2O3 in the cytosol_0. 3-Mercaptopyruvate:cyanide sulfurtransferase (EC 2.8.1.2), encoded by fig|216592.3.peg.885.
- 3-Sulfolactate ⇌ Pyruvate + Sulfite in the cytosol_0. 3-sulfolactate bisulfite-lyase (EC 4.4.1.24), encoded by fig|216592.3.peg.1890.
- Homocysteine + 5-Methyltetrahydropteroyltri-L-glutamate ⇌ L-Methionine + Tetrahydropteroyltri-L-glutamate in the cytosol_0. 5 Methyltetrahydropteroyltri L glutamate L homocysteine S methyltransferase (EC 2.1.1.14), encoded by fig|216592.3.peg.4362.
- H2O + ATP + L-Methionine → Phosphate + PPi + S-Adenosyl-L-methionine + H+ in the cytosol_0. ATP L methionine S adenosyltransferase (EC 2.5.1.6), encoded by fig|216592.3.peg.3282.
- S-Adenosyl-L-methionine + H+ → CO2 + S-Adenosylmethioninamine in the cytosol_0. S adenosyl L methionine carboxy lyase 5 deoxy 5 adenosyl3 aminopropylmethylsulfonium forming (EC 4.1.1.50), encoded by fig|216592.3.peg.129.
- Putrescine + S-Adenosylmethioninamine → H+ + 5-Methylthioadenosine + Spermidine in the cytosol_0. S-Adenosylmethioninamine:putrescine 3-aminopropyltransferase (EC 2.5.1.16), encoded by fig|216592.3.peg.130.
- H2O + 5-Methylthioadenosine ⇌ Adenine + 5-Methylthio-D-ribose in the cytosol_0. Methylthioadenosine methylthioribohydrolase (EC 3.2.2.16, 3.2.2.9), encoded by (fig|216592.3.peg.170) and (fig|216592.3.peg.170).
- H2O + S-Adenosyl-homocysteine ⇌ Adenine + S-Ribosylhomocysteine in the cytosol_0. S-Adenosyl-L-homocysteine homocysteinylribohydrolase (EC 3.2.2.9), encoded by (fig|216592.3.peg.170) and (fig|216592.3.peg.170).
- H2O + L-Methionine + trdox ⇌ L-Methionine S-oxide + trdrd in the cytosol_0. L-methionine:oxidized-thioredoxin S-oxidoreductase (EC 1.8.4.13, 1.8.4.14), encoded by fig|216592.3.peg.4883.
- L-Glutamate + 4-methylthio 2-oxobutyrate ⇌ 2-Oxoglutarate + L-Methionine in the cytosol_0. 2-keto-4-methylthiobutyrate transamination (EC 2.6.1.5, 2.6.1.57), encoded by fig|216592.3.peg.665.
- H2O + L-Methionine ⇌ NH3 + 2-Oxobutyrate + MTTL in the cytosol_0. L methionine methanethiol lyase deaminating2 oxobutanoate forming (EC 4.4.1.11), encoded by fig|216592.3.peg.2166.
- Homocysteine + 5-Methyltetrahydrofolate ⇌ L-Methionine + Tetrahydrofolate in the cytosol_0. 5-Methyltetrahydrofolate:L-homocysteine S-methyltransferase (EC 2.1.1.13), encoded by fig|216592.3.peg.4547.
- NAD + 3-Mercaptolactate ⇌ NADH + H+ + Mercaptopyruvate in the cytosol_0. 3-Mercaptolactate:NAD+ oxidoreductase (EC 1.1.1.27), encoded by fig|216592.3.peg.4066.
- Succinyl-CoA + L-Homoserine → CoA + O-Succinyl-L-homoserine in the cytosol_0. Succinyl-CoA:L-homoserine O-succinyltransferase (EC 2.3.1.46), encoded by fig|216592.3.peg.4541.
- H2O + O-Succinyl-L-homoserine → NH3 + Succinate + H+ + 2-Oxobutyrate in the cytosol_0. O Succinyl L homoserine succinate lyase deaminating 2 oxobutanoate forming (EC 2.5.1.48, 4.3.1.-), encoded by fig|216592.3.peg.4476.

Subsystem: Cysteine and methionine metabolism